Model Exported from COBRA Toolbox (emilpaulitz/PCM): Phylloquinone biosynthesis
Organism: an organism or community that the file does not name
11 reactions and 1 gene.

- (1R,6R)-6-Hydroxy-2-succinylcyclohexa-2,4-diene-1-carboxylate → H2O, water + 2-Succinylbenzoate in the chloroplast. (1R,6R)-6-hydroxy-2-succinylcyclohexa-2,4-diene-1-carboxylate hydrolyase (2-succinylbenzoate-forming) (EC 4.2.1.113), encoded by lcl_OU466861.1_prot_CAH2066254.1_2116. Imported from aragem model, gpr from Uniprot
- H2O, water + 1,4-Dihydroxy-2-naphthoyl-CoA ⇌ Coenzyme A + 4 H+, proton + 1,4-Dihydroxy-2-naphthoate in the chloroplast. 1,4-dihydroxy-2-naphthoyl-CoA hydrolase (EC 3.1.2.28), encoded by unknown gene.
- alpha-Ketoglutarate, 2-Oxoglutarate + 2 H+, proton + Isochorismate → CO2, carbon dioxide + 2-Succinyl-5-enolpyruvyl-6-hydroxy-3-cyclohexene-1-carboxylate in the chloroplast. 2-succinyl-5-enolpyruvyl-6-hydroxy-3-cyclohexene-1-carboxylate synthase (EC 2.2.1.9), encoded by lcl_OU466861.1_prot_CAH2066254.1_2116. Imported from aragem model, gpr from Uniprot
- 2-Succinyl-5-enolpyruvyl-6-hydroxy-3-cyclohexene-1-carboxylate → Pyruvate + H+, proton + (1R,6R)-6-Hydroxy-2-succinylcyclohexa-2,4-diene-1-carboxylate in the chloroplast. 2-succinyl-6-hydroxy-2,4-cyclohexadiene-1-carboxylate synthase (EC 4.2.99.20), encoded by lcl_OU466861.1_prot_CAH2066254.1_2116. Imported from aragem model, gpr from Uniprot
- Adenosine 5-triphosphate + Coenzyme A + 3 H+, proton + 2-Succinylbenzoate → Diphosphate, Pyrophosphate + Adenosine 5-monophosphate + 2-Succinylbenzoyl-CoA in the chloroplast. O-succinylbenzoate:CoA ligase (AMP-forming) (EC 6.2.1.26), no gene assigned. Imported from aragem model, gpr from Uniprot
- 2-Succinylbenzoyl-CoA → H2O, water + 1,4-Dihydroxy-2-naphthoyl-CoA in the chloroplast. 4-(2-carboxyphenyl)-4-oxobutanoyl-CoA dehydratase (cyclizing) (EC 4.1.3.36), no gene assigned. Evidence and GPR from Uniprot or BRENDA
- Nicotinamide adenine dinucleotide phosphate - reduced + H+, proton + Oxidized dithiothreitol → Nicotinamide adenine dinucleotide phosphate + Dithiothreitol in the chloroplast. dithiothreitol reductase; mechanism unknown; required forphylloquinone biosynthesis, no gene assigned.
- Vitamin K1 epoxide + Dithiothreitol → H2O, water + Phylloquinone + Oxidized dithiothreitol in the chloroplast. phylloquinone:oxidized-dithiothreitol oxidoreductase (EC 1.17.4.4), encoded by unknown gene.
- O2, oxygen + CO2, carbon dioxide + Phylloquinol + Gla protein precursor → H2O, water + Vitamin K1 epoxide + Gla protein in the chloroplast. peptidyl-glutamate 4-carboxylase (2-methyl-3-phytyl-1,4-naphthoquinone-epoxidizing) (EC 4.1.1.90), encoded by unknown gene.
- Gla protein → CO2, carbon dioxide + Gla protein precursor in the chloroplast. recycling of Gla protein precursor; mechanism unknown; required for phylloquinone biosynthesis, no gene assigned.
- 1,4-Dihydroxy-2-naphthoate ⇌ 2-Carboxy-1,4-naphthoquinone in the chloroplast. R12254, encoded by unknown gene.